SRR9220613.asm1 (Gibbons-Lab/2021_microbiome_course_data): Heavy Metal Tolerance
Organism: an organism or community that the file does not name
6 reactions and 3 genes.
The model file names no subsystems; reactions are grouped by the subsystem or pathway that their identifiers have in BiGG, VMH, KEGG or MetaCyc, so a group may be only a fragment of its pathway.

1. Arsenite transporter via proton antiport  periplasm
   Arsenite [cytosol] + H+ [periplasm] => Arsenite [periplasm] + H+ [cytosol]
   Genes: k141_30_486

2. Cadmium  Cd2  transport out via proton antiport  cytosolexternal
   Cadmium [cytosol] + H+ [periplasm] => Cadmium [extracellular space] + H+ [cytosol]
   Genes: k141_16_287

3. Cadmium  Cd2  transport out via proton antiport  periplasmexternal
   Cadmium [periplasm] + H+ [periplasm] => Cadmium [extracellular space] + H+ [cytosol]
   Genes: k141_16_287

4. Copper  Cu2  transport out via proton antiport  periplasm
   Copper [cytosol] + H+ [periplasm] + Potassium [periplasm] => Copper [periplasm] + H+ [cytosol] + Potassium [cytosol]
   Genes: k141_9_68

5. Zinc  Zn2  transport out via proton antiport  cytosolexternal
   H+ [periplasm] + Zinc [cytosol] => H+ [cytosol] + Zinc [extracellular space]
   Genes: k141_16_287

6. Zinc  Zn2  transport out via proton antiport  periplasmexternal
   H+ [periplasm] + Zinc [periplasm] => H+ [cytosol] + Zinc [extracellular space]
   Genes: k141_16_287